Squalene and cholesterol synthesis in Carnobacterium maltaromaticum
Subsystem of Carnobacterium_maltaromaticum_S41_bc36_testmultiplegenomes (TheMEMOLab/SalmonMicrobialGenomeAtlas_SMGA), a genome-scale metabolic model of Carnobacterium maltaromaticum. It holds 5 reactions and 9 genes.

1. Hydroxymethylglutaryl CoA synthase, EC 2.3.3.10
   Coenzyme A + proton + Hydroxymethylglutaryl-CoA ⇌ Acetoacetyl-CoA + Acetyl-CoA + Water  (cytosol)
   Genes: Carnobacterium_maltaromaticum_S41_bc36__testmultiplegenomes.RAST.CDS.3648 or Carnobacterium_maltaromaticum_S41_bc36__testmultiplegenomes.RAST.CDS.3647

2. Mevalonate Kinase (ATP) Cytosol
   ATP + (R)-mevalonate → (R)-5-phosphonatomevalonate(3-) + ADP + proton  (cytosol)
   Genes: Carnobacterium_maltaromaticum_S41_bc36__testmultiplegenomes.RAST.CDS.3280 or Carnobacterium_maltaromaticum_S41_bc36__testmultiplegenomes.RAST.CDS.3278 or Carnobacterium_maltaromaticum_S41_bc36__testmultiplegenomes.RAST.CDS.3279

3. Phosphomevalonate Kinase, Cytosol
   (R)-5-phosphonatomevalonate(3-) + ATP → (R)-5-Diphosphomevalonate + ADP  (cytosol)
   Genes: Carnobacterium_maltaromaticum_S41_bc36__testmultiplegenomes.RAST.CDS.3282

4. Diphosphomevalonate Decarboxylase, Cytosol
   (R)-5-Diphosphomevalonate + ATP → ADP + Carbon dioxide + Isopentenyl diphosphate + hydrogenphosphate  (cytosol)
   Genes: Carnobacterium_maltaromaticum_S41_bc36__testmultiplegenomes.RAST.CDS.3281

5. Isopentenyl-Diphosphate D-Isomerase, EC 5.3.3.2
   Isopentenyl diphosphate ⇌ Dimethylallyl diphosphate  (cytosol)
   Genes: Carnobacterium_maltaromaticum_S41_bc36__testmultiplegenomes.RAST.CDS.3283 or Carnobacterium_maltaromaticum_S41_bc36__testmultiplegenomes.RAST.CDS.3284